# Cardiolipin Biosynthesis CL(10:0/18:1(9Z)/18:1(11Z)/20:1(13Z)) (SMP0004956, PW005754)

Organism: Saccharomyces cerevisiae
Category: Metabolite Pathway / Metabolic

## Reactions and transport
1. Hydrogen Ion + Glycerone phosphate + NADPH => NADP + Glycerol 3-phosphate
2. (2E)-Hexadecenoyl-CoA + Glycerol 3-phosphate => Coenzyme A + 1-palmitoylglycerol 3-phosphate; catalysed by Glycerol-3-phosphate O-acyltransferase (GPT2, SCT1)
3. Palmityl-CoA + 1-palmitoylglycerol 3-phosphate => Coenzyme A + PA(10:0/18:1(9Z)); catalysed by oleoyl-CoA: lysophosphatidate acyltransferase (LOA1, ALE1, TGL4, SLC1, TGL5)
4. Transport: PA(10:0/18:1(9Z)) [Mitochondrial Outer Membrane] => PA(10:0/18:1(9Z)) [Inner Membrane]; transporter: Ups1/Mdm35p heterodimer (UPS1, MDM35)
5. Transport: PA(10:0/18:1(9Z)) [Endoplasmic Reticulum] => PA(10:0/18:1(9Z)) [Mitochondrial Outer Membrane]; transporter: ERMES COMPLEX (MMM1, MDM12, MDM10, MDM34)
6. Cytidine triphosphate + Hydrogen Ion + PA(10:0/18:1(9Z)) => CDP-DG(10:0/18:1(9Z)) + Pyrophosphate; catalysed by Phosphatidate cytidylyltransferase (CDS1, TAM41); EC 2.7.7.41
7. CDP-DG(10:0/18:1(9Z)) + Glycerol 3-phosphate => Cytidine monophosphate + PGP(16:0/16:0) + Hydrogen Ion; catalysed by CDP-diacylglycerol--glycerol-3-phosphate 3-phosphatidyltransferase (PGS1); EC 2.7.8.5
8. Water + PGP(16:0/16:0) => PG(16:0/16:0) + Phosphate; catalysed by Phosphatidylglycerophosphatase GEP4, mitochondrial (GEP4); EC 3.1.3.27
9. PG(16:0/16:0) + CDP-DG(18:1(11Z)/20:1(13Z)) => Cytidine monophosphate + Hydrogen Ion + CL(10:0/18:1(9Z)/18:1(11Z)/20:1(13Z)); catalysed by Cardiolipin synthase (CMP-forming) (CRD1); EC 2.7.8.41
10. CL(10:0/18:1(9Z)/18:1(11Z)/20:1(13Z)) => CL(10:0/18:1(9Z)/18:1(11Z)/20:1(13Z)) (the change is not specified)
11. CL(10:0/18:1(9Z)/18:1(11Z)/20:1(13Z)) => 1-MLCL(0:0/16:0/16:0/16:0); catalysed by lipase Cldp1 (CENPK1137D_3078)
12. 1-MLCL(0:0/16:0/16:0/16:0) => 2-MLCL(16:0/16:0/16:0/0:0)
13. 2-MLCL(16:0/16:0/16:0/0:0) => 2-MLCL(16:0/16:0/16:0/0:0) (the change is not specified)
14. 2-MLCL(16:0/16:0/16:0/0:0) => CL(10:0/18:1(9Z)/18:1(11Z)/20:1(13Z)); catalysed by transacylase Taz1p (CENPK1137D_1833)

## Proteins
Glycerol-3-phosphate O-acyltransferase 2 (GPT2, P36148); Glycerol-3-phosphate O-acyltransferase 1 (SCT1, P32784); acyl-CoA:lyso-phospholipid acyltransferase (ALE1, Q08548); Probable 1-acyl-sn-glycerol-3-phosphate acyltransferase (SLC1, P33333); Lipase 4 (TGL4, P36165); Lysophosphatidic acid:oleoyl-CoA acyltransferase 1 (LOA1, Q06508); Lipase 5 (TGL5, Q12043); CDP-diacylglycerol--glycerol-3-phosphate 3-phosphatidyltransferase (PGS1, P25578); Phosphatidate cytidylyltransferase, mitochondrial (TAM41, P53230); Phosphatidylglycerophosphatase GEP4, mitochondrial (GEP4, P38812); Protein UPS1, mitochondrial (UPS1, Q05776); Mitochondrial distribution and morphology protein 34 (MDM34, P53083); Phosphatidate cytidylyltransferase (CDS1, P38221); Mitochondrial distribution and morphology protein 35 (MDM35, O60200); Maintenance of mitochondrial morphology protein 1 (MMM1, P41800); Mitochondrial distribution and morphology protein 10 (MDM10, P18409); Mitochondrial distribution and morphology protein 12 (MDM12, Q92328); Cardiolipin synthase (CMP-forming) (CRD1, Q07560); lipase Cldp1 (CENPK1137D_3078, N1P9W4); transacylase Taz1p (CENPK1137D_1833, N1NWI7)

## Metabolites
(2E)-Hexadecenoyl-CoA; 1-MLCL(0:0/16:0/16:0/16:0); 1-palmitoylglycerol 3-phosphate; 2-MLCL(16:0/16:0/16:0/0:0); CDP-DG(10:0/18:1(9Z)); CDP-DG(18:1(11Z)/20:1(13Z)); CL(10:0/18:1(9Z)/18:1(11Z)/20:1(13Z)); Coenzyme A; Cytidine monophosphate; Cytidine triphosphate; Glycerol 3-phosphate; Glycerone phosphate; Hydrogen Ion; NADP; NADPH; PA(10:0/18:1(9Z)); PG(16:0/16:0); PGP(16:0/16:0); Palmityl-CoA; Phosphate; Pyrophosphate; Water

## Summary
The biosynthesis of cardiolipin (CL) begins in the endoplasmic reticulum. Glycerone phosphate interacts with an NADPH resulting in the release of NADP and glycerol 3-phosphate. Glycerol 3-phosphate reacts with glycerol-3-phosphate O-acyltransferase resulting in the release of 1-acyl-sn-glycerol 3-phosphate (lysophosphatidic acid or LysoPA). The resulting compound reacts with an acyl-CoA via lysophosphatidate acyltransferase, resulting in the release of a phosphatidic acid (PA or 1,2-diacyl-sn-glycerol 3-phosphate). Phosphatidic acid is transported to the mitochondrial outer membrane. Once in, it gets transported into the mitochondrial inner membrane. The phosphatidic acid reacts with cytidine triphosphate through a phosphatidate cytidyltransferase resulting in the release of a CDP-diacylglycerol (CDP-DG). The resulting compound reacts with a glycerol 3-phosphate through a CDP-diacylglycerol-glycerol-3-phosphate 3-phosphatidyltransferase resulting in the release of cytidine monophosphate and phosphatidylglycerophosphate (PGP). PGP reacts with phosphatidylglycerophosphatase GEP4 resulting in the release of phosphatidylglycerol (PG). PG reacts with a CDP-DG through a cardiolipin synthase resulting in the release of CL and cytidine monophosphate. Cardiolipin remodelling begins with the removal of an acyl chain to form 1-monolysocardiolipin (1-MLCL) via the lipase Cld1p. This is followed by the enzyme Taz1p transferring an acyl chain from a phospholipid (e.g. phosphatidylcholine) to reform cardiolipin.

## References
PMID 8196651, PMID 7961476, PMID 15210723, PMID 7476212, PMID 8789261, PMID 9169874, PMID 11544256, PMID 8196765, PMID 24374639, PMID 7608137, PMID 1332308, PMID 8972579, PMID 8203164